Tyrosine metabolism - Methanobrevibacter sp. TLL-48-HuF1
KEGG pathway metv00350
Organism: Methanobrevibacter sp. TLL-48-HuF1 (Prokaryotes > Archaea > Methanobacteriota > Methanobrevibacter)
Derived from the reference map by orthology, which does not show that the pathway is active here.
Class: Metabolism > Amino acid metabolism

Reactions:
* L-Tyrosine <=> 3-(4-Hydroxyphenyl)pyruvate. L-Tyrosine + 2-Oxoglutarate <=> 3-(4-Hydroxyphenyl)pyruvate + L-Glutamate (R00734, EC 2.6.1.1, 2.6.1.9). Catalysed by aspartate aminotransferase: K4897_07565; histidinol-phosphate aminotransferase: hisC (K4897_03845).
* L-Tyrosine => Tyramine. L-Tyrosine <=> Tyramine + CO2 (R00736, EC 4.1.1.25). Catalysed by tyrosine decarboxylase / aspartate 1-decarboxylase: mfnA (K4897_06540).
